One subsystem of output_orthofinder_from_CFT073 (PaulineGHG/aucomana), a genome-scale metabolic model of an organism or community that the file does not name: 6 reactions and 4 genes.

- adenosine + H+ + H2O -> inosine + ammonium in the cytosol. Adenosine deaminase, encoded by UTI89_C1811.
- inosine + phosphate <-> hypoxanthine + α-D-ribose-1-phosphate in the cytosol. Purine nucleoside phosphorylase, encoded by UTI89_C5155.
- adenosine + phosphate <-> adenine + α-D-ribose-1-phosphate in the cytosol. Purine nucleoside phosphorylase, encoded by UTI89_C5155.
- α-D-ribose-1-phosphate <-> D-ribose 5-phosphate in the cytosol. Phosphopentomutase, encoded by UTI89_C5154.
- guanosine + phosphate <-> guanine + α-D-ribose-1-phosphate in the cytosol. Purine nucleoside phosphorylase, encoded by UTI89_C5155.
- xanthosine + phosphate -> xanthine + α-D-ribose-1-phosphate in the cytosol. Purine nucleoside phosphorylase, encoded by (UTI89_C2739) or (UTI89_C5155).

Subsystem: purine ribonucleosides degradation